beta-Alanine metabolism in Kluyvera ascorbata ATCC 33433
Subsystem of Kluyvera_ascorbata_ATCC_33433 (opencobra/cobratoolbox), a genome-scale metabolic model of Kluyvera ascorbata ATCC 33433. It holds 4 reactions and 8 genes.

1. Aminobutyraldehyde dehydrogenase, EC 1.2.1.-, 1.2.1.19, 1.2.1.3
   Water + Nicotinamide adenine dinucleotide + 4-Aminobutanal → 2 proton + Nicotinamide adenine dinucleotide - reduced + 4-Aminobutanoate  (cytosol)
   Genes: (g.241367.CDS.355 or g.241367.CDS.1844) or (g.241367.CDS.3433 or g.241367.CDS.3622) or (g.241367.CDS.1883 or g.241367.CDS.658) or g.241367.CDS.1215

2. 4-Aminobutyraldehyde:nad[c]+ oxidoreductase
   Water + Nicotinamide adenine dinucleotide phosphate + 4-Aminobutanal ⇌ 2 proton + Nicotinamide adenine dinucleotide phosphate - reduced + 4-Aminobutanoate  (cytosol)
   Genes: g.241367.CDS.1844 or g.241367.CDS.355

3. aspartate 1-decarboxylase, EC 4.1.1.11, 4.1.1.15
   proton + L-aspartate(1-) → carbon dioxide + beta-alanine  (cytosol)
   Genes: g.241367.CDS.114

4. beta-Aminopropion aldehyde:NAD+ oxidoreductase
   Water + Nicotinamide adenine dinucleotide + beta-Aminopropion aldehyde → 2 proton + Nicotinamide adenine dinucleotide - reduced + beta-alanine  (cytosol)
   Genes: (g.241367.CDS.1844 or g.241367.CDS.355) or g.241367.CDS.1215

Genes: g.241367.CDS.355, g.241367.CDS.1844, g.241367.CDS.3433, g.241367.CDS.3622, g.241367.CDS.1883, g.241367.CDS.658, g.241367.CDS.1215, g.241367.CDS.114